Glyoxylate and dicarboxylate metabolism in Escherichia coli O104:H4 (strain 2011C-3493)
Subsystem of Path2Models BMID000000142093, a genome-scale metabolic model of Escherichia coli O104:H4 (strain 2011C-3493). It holds 35 reactions and 49 genes.
The model assigns no subsystems; reactions are grouped by the KEGG pathway of their KEGG reaction, so a group may be only a fragment of its pathway. Arrows are two-way because the pipeline did not curate directions.

reaction | equation | compartment | EC | gene rule | PMID
MNXR30609_i: isocitrate hydro-lyase (cis-aconitate-forming) | H2O + cis-aconitate(3-) <=> isocitrate(3-) | intracellular | 4.2.1.3 | O3K_13960 or O3K_17815 or O3K_20975 | -
MNXR31733_i: isocitrate glyoxylate-lyase (succinate-forming) | isocitrate(3-) <=> succinate(2-) + glyoxylate | intracellular | 4.1.3.1 | O3K_23805 | -
MNXR3388_i: acetyl-CoA:glyoxylate C-acetyltransferase (thioester-hydrolysing, carboxymethyl-forming) | H2O + acetyl-CoA(4-) + glyoxylate <=> H(+) + CoA + (S)-malate | intracellular | 2.3.3.9, 4.1.3.2 | O3K_04080 or O3K_23810 | -
MNXR3464_i: (S)-malate:NAD+ oxidoreductase | H(+) + NADH(2-) + oxaloacetate <=> NAD(+) + (S)-malate | intracellular | 1.1.1.299, 1.1.1.37, 1.1.1.38 | O3K_02785 | -
MNXR2769_i: D-Glycerate:NAD+ 2-oxidoreductase | H(+) + NADH(2-) + 3-hydroxypyruvate <=> D-glycerate + NAD(+) | intracellular | 1.1.1.26, 1.1.1.29, 1.1.1.79, 1.1.1.81 | O3K_15390 | -
MNXR2756_i: ATP:(R)-glycerate 3-phosphotransferase | H(+) + 3-phospho-D-glycerate + ADP <=> D-glycerate + ATP | intracellular | 2.7.1.31 | O3K_03325 or O3K_18930 | -
MNXR3016_i: D-Glycerate:NADP+ 2-oxidoreductase | H(+) + 3-hydroxypyruvate + NADPH <=> D-glycerate + NADP(+) | intracellular | 1.1.1.79, 1.1.1.81, 1.1.1.92 | O3K_15390 | -
MNXR5147_i: (R)-Glycerate:NAD+ oxidoreductase | H(+) + NADH(2-) + 2-hydroxy-3-oxopropanoate <=> D-glycerate + NAD(+) | intracellular | 1.1.1.-, 1.1.1.60 | O3K_03320 or O3K_18950 | -
MNXR6034_i: (R)-Glycerate:NADP+ oxidoreductase | H(+) + 2-hydroxy-3-oxopropanoate + NADPH <=> D-glycerate + NADP(+) | intracellular | 1.1.1.60 | O3K_03320 or O3K_18950 | -
MNXR2760_i: glycolate:NADP+ oxidoreductase | H(+) + NADPH + glyoxylate <=> glycolate + NADP(+) | intracellular | 1.1.1.26, 1.1.1.79 | O3K_15390 or O3K_04060 or O3K_04065 or O3K_04070 | -
MNXR2764_i: Glycolate:oxygen 2-oxidoreductase | hydrogen peroxide + glyoxylate <=> glycolate + dioxygen | intracellular | 1.1.3.-, 1.1.3.15 | O3K_04060 or O3K_04065 or O3K_04070 or O3K_15390 | -
MNXR2565_i: glycolaldehyde:NAD+ oxidoreductase | H2O + glycolaldehyde + NAD(+) <=> 2 H(+) + NADH(2-) + glycolate | intracellular | 1.2.1.21 | O3K_13420 | -
MNXR4193_i: 2-Phosphoglycolate phosphohydrolase | H2O + 2-phosphonatoglycolate(3-) <=> glycolate + phosphate | intracellular | 3.1.3.18 | O3K_02145 | -
MNXR2759_i: Glycolate:NAD+ oxidoreductase | H(+) + NADH(2-) + glyoxylate <=> glycolate + NAD(+) | intracellular | 1.1.1.26, 1.1.1.29, 1.1.1.79 | O3K_04060 or O3K_04065 or O3K_04070 or O3K_15390 | -
MNXR56637_i: glycolate:acceptor 2-oxidoreductase | AH2 + glyoxylate <=> glycolate + an oxidized electron acceptor | intracellular | 1.1.99.14 | O3K_04060 or O3K_04065 or O3K_04070 or O3K_15390 | -
MNXR2200_i: Formate:NAD+ oxidoreductase | formate + NAD(+) <=> NADH(2-) + CO(2) | intracellular | 1.2.1.2 | O3K_13115 or O3K_13120 or O3K_23450 or O3K_23455 or O3K_24395 or O3K_24400 or O3K_24405 or O3K_24410 | -
MNXR5981_i: oxalyl-CoA carboxy-lyase (formyl-CoA-forming) | H(+) + oxalyl-CoA(5-) <=> CO(2) + formyl-CoA(4-) | intracellular | 4.1.1.8 | O3K_07505 | -
MNXR2736_i: glyoxylate carboxy-lyase (dimerizing; tartronate-semialdehyde-forming) | H(+) + 2 glyoxylate <=> CO(2) + 2-hydroxy-3-oxopropanoate | intracellular | 4.1.1.47 | O3K_18960 | -
MNXR3014_i: hydroxypyruvate aldose-ketose-isomerase | 3-hydroxypyruvate <=> 2-hydroxy-3-oxopropanoate | intracellular | 5.3.1.22 | O3K_18955 | -
MNXR2758_i: glycine synthase | glycine + (6S)-5,6,7,8-tetrahydrofolate + NAD(+) <=> NADH(2-) + CO(2) + NH4(+) + (6R)-5,10-methylenetetrahydrofolate | intracellular | 1.4.4.2, 1.8.1.4, 2.1.2.10 | O3K_04945 or O3K_04940 | -
MNXR2619_i: 5,10-Methylenetetrahydrofolate:glycine hydroxymethyltransferase | (6R)-5,10-methylenetetrahydrofolate + H2O + glycine <=> L-serine + (6S)-5,6,7,8-tetrahydrofolate | intracellular | 2.1.2.1 | O3K_06660 or O3K_04940 | -
MNXR5465_i: L-Serine:glyoxylate aminotransferase | L-serine + glyoxylate <=> glycine + 3-hydroxypyruvate | intracellular | 2.6.1.45 | O3K_06660 | -
MNXR2317_i: 10-Formyltetrahydrofolate amidohydrolase | H2O + 10-formyltetrahydrofolate(2-) <=> H(+) + formate + (6S)-5,6,7,8-tetrahydrofolate | intracellular | 3.5.1.10 | O3K_14490 | -
MNXR14888_i: 1,2-Ethanediol:NAD+ oxidoreductase | H(+) + NADH(2-) + glycolaldehyde <=> ethylene glycol + NAD(+) | intracellular | 1.1.1.77 | O3K_05500 | -
MNXR7120_i: meso-tartrate:NAD+ oxidoreductase | H(+) + NADH(2-) + 2-hydroxy-3-oxosuccinate(2-) <=> (2R,3S)-tartrate + NAD(+) | intracellular | 1.1.1.93, 1.3.1.7 | O3K_10950 | -
MNXR16467_i: R06180 | H(+) + NADH(2-) + 2-hydroxy-3-oxosuccinate(2-) <=> NAD(+) + L-tartrate | intracellular | 1.1.1.93 | O3K_10950 | -
MNXR4981_i: (R,R)-tartrate hydro-lyase (oxaloacetate-forming) | H2O + oxaloacetate <=> L-tartrate | intracellular | 4.2.1.32, 4.2.1.81 | O3K_03640 or O3K_03645 | -
MNXR32767_i: L-Glutamate:ammonia ligase (ADP-forming) | H(+) + L-glutamine zwitterion + ADP + phosphate <=> NH4(+) + ATP + L-glutamate | intracellular | 6.3.1.2 | O3K_24530 or O3K_12860 or O3K_19065 | -
MNXR1045_i: hydrogen-peroxide:hydrogen-peroxide oxidoreductase | 2 H2O + dioxygen <=> 2 hydrogen peroxide | intracellular | 1.11.1.21, 1.11.1.6 | O3K_11305 | -
MNXR13127_i: D-Ribulose 1,5-bisphosphate oxygenase | 2 H(+) + 3-phospho-D-glycerate + 2-phosphonatoglycolate(3-) <=> D-ribulose 1,5-bisphosphate(4-) + dioxygen | intracellular | 4.1.1.-, 4.1.1.39 | O3K_03920 or O3K_24705 | -
MNXR1487_i: 4-hydroxy-2-oxoglutarate glyoxylate-lyase (pyruvate-forming) | pyruvate + glyoxylate <=> 4-hydroxy-2-oxoglutarate(2-) | intracellular | 4.1.1.3, 4.1.2.14, 4.1.3.16 | O3K_10685 | -
MNXR443_i: citrate hydro-lyase (cis-aconitate-forming) | H2O + cis-aconitate(3-) <=> citrate | intracellular | 4.2.1.3, 4.2.1.4 | O3K_13960 or O3K_17815 or O3K_20975 | -
MNXR1298_i: acetyl-CoA:oxaloacetate C-acetyltransferase (thioester-hydrolysing) | H2O + acetyl-CoA(4-) + oxaloacetate <=> H(+) + CoA + citrate | intracellular | 2.3.3.1, 2.3.3.3, 4.1.3.7 | O3K_18045 or O3K_18505 or O3K_18510 or O3K_18515 | -
MNXR341_i: Acetyl-CoA:acetyl-CoA C-acetyltransferase | CoA + acetoacetyl-CoA(4-) <=> 2 acetyl-CoA(4-) | intracellular | 2.3.1.16, 2.3.1.9 | O3K_05290 | -
MNXR3604_i: (R)-Methylmalonyl-CoA CoA-carbonylmutase | succinyl-CoA(5-) <=> (R)-methylmalonyl-CoA(5-) | intracellular | 5.4.99.2 | O3K_04885 | -